Organism: Bos taurus
Category: Metabolite Pathway / Metabolic
Propagated by homology from SMP0017768

## Summary
A triglyceride (TG, triacylglycerol, TAG, or triacylglyceride) is an ester derived from glycerol and three fatty acids. Triglycerides are the main constituents of body fat in humans and other animals, as well as vegetable fat. They are also present in the blood to enable the bidirectional transference of adipose fat and blood glucose from the liver, and are a major component of human skin oils. (Wikipedia) De novo biosynthesis of triglycerides is also known as the phosphatidic acid pathway, and it is mainly associated with the liver and adipose tissue. All membrane-localized enzymes are coloured dark green in the image. First, dihydroxyacetone phosphate (or glycerone phosphate) from glycolysis is used by the cytosolic enzyme glycerol-3-phosphate dehydrogenase [NAD(+)] to synthesize sn-glycerol 3-phosphate. Second, the mitochondrial outer membrane enzyme glycerol-3-phosphate acyltransferase esterifies an acyl-group to the sn-1 position of sn-glycerol 3-phosphate to form 1-acyl-sn-glycerol 3-phosphate (lysophosphatidic acid or LPA). The next three steps are localized to the endoplasmic reticulum membrane. The enzyme 1-acyl-sn-glycerol-3-phosphate acyltransferase converts LPA into phosphatidic acid (1,2-diacyl-sn-glycerol 3-phosphate) by esterifying an acyl-group to the sn-2 position of the glycerol backbone. Next, magnesium-dependent phosphatidate phosphatase catalyzes the conversion of phosphatidic acid into diacylglycerol. Last, the enzyme diacylglycerol O-acyltransferase synthesizes triacylglycerol from diacylglycerol and a fatty acyl-CoA.

## Reactions among these elements
1. Dihydroxyacetone phosphate + NADH => Glycerol 3-phosphate + NAD; catalyst: Glycerol-3-phosphate dehydrogenase [NAD(+)], cytoplasmic (GPD1)
2. LysoPA(16:0/0:0) + Myristoleoyl-CoA => Coenzyme A + PA(16:0/14:1(9Z)); catalyst: 1-Acyl-sn-glycerol-3-phosphate acyltransferase
3. PA(16:0/14:1(9Z)) + Water => DG(16:0/14:1(9Z)/0:0) + Phosphate; catalyst: Phosphatidate phosphatase
4. DG(16:0/14:1(9Z)/0:0) + Tetracosanoyl-CoA   => TG(16:0/14:1(9Z)/24:0) + Coenzyme A; catalyst: Diacylglycerol O-acyltransferase

## Proteins
Glycerol-3-phosphate dehydrogenase [NAD(+)], cytoplasmic (GPD1, Q5EA88)

## Metabolites
Coenzyme A; DG(16:0/14:1(9Z)/0:0); Dihydroxyacetone phosphate; Glycerol 3-phosphate; Hydrogen Ion; LysoPA(16:0/0:0); Myristoleoyl-CoA; NAD; NADH; PA(16:0/14:1(9Z)); Phosphate; Tetracosanoyl-CoA  ; TG(16:0/14:1(9Z)/24:0); Water

## References
PMID 16305752, PMID 16276094, PMID 11860120, PMID 19393038, PMID 11827942, PMID 12077321

Pathway: De Novo Triacylglycerol Biosynthesis TG(16:0/14:1(9Z)/24:0) (SMP0151893, PW153562)